One subsystem of blankName (QuantitativeBiology/ai-hackathon-humangem), a genome-scale metabolic model of Homo sapiens: 179 reactions and 4 genes.

1. MAR03537
   cholesterol-ester plasma pool -> 0.0001 cholesterol-ester-10,13,16,19-docosa + 0.0001 cholesterol-ester-10,13,16-docosa + 0.0001 cholesterol-ester-10-hepta + 0.0001 cholesterol-ester-11,14,17-eico + 0.0001 cholesterol-ester-11,14-eicosa + 0.0001 cholesterol-ester-11-docose + 0.0001 cholesterol-ester-11-eico + 0.0001 cholesterol-ester-12,15,18,21-tetracosa + 0.0001 cholesterol-ester-13,16,19-doco + 0.0001 cholesterol-ester-13,16-docosa + 0.0001 cholesterol-ester-13-docose + 0.0001 cholesterol-ester-13-eicose + 0.0001 cholesterol-ester-13-octade + 0.0001 cholesterol-ester-15-tetra + 0.0041 cholesterol-ester-4,7,10,13,16,19-doco + 0.0001 cholesterol-ester-4,7,10,13,16-docosa + 0.0071 cholesterol-ester-5,8,11,14,17-eico + 0.0001 cholesterol-ester-5,8,11-eico + 0.0001 cholesterol-ester-5-tetra + 0.0001 cholesterol-ester-6,9,12,15,18,21-tetra + 0.0001 cholesterol-ester-6,9,12,15,18-tetraco + 0.0001 cholesterol-ester-6,9,12,15-octa + 0.0001 cholesterol-ester-6,9-octa + 0.0001 cholesterol-ester-7,10,13,16,19-docosa + 0.0001 cholesterol-ester-7,10,13,16-docosa + 0.0406 cholesterol-ester-7-hexa + 0.0001 cholesterol-ester-7-octade + 0.0001 cholesterol-ester-7-tetrade + 0.0001 cholesterol-ester-8,11,14,17-eico + 0.0001 cholesterol-ester-8,11-eico + 0.0001 cholesterol-ester-9,12,15,18,21-tetra + 0.0001 cholesterol-ester-9,12,15,18-tetraco + 0.0001 cholesterol-ester-9-eicose + 0.0001 cholesterol-ester-9-heptade + 0.0001 cholesterol-ester-9-octa + 0.0001 cholesterol-ester-9-tetrade + 0.0518 cholesterol-ester-arach + 0.0001 cholesterol-ester-cis-vac + 0.005 cholesterol-ester-dihomo-gamma + 0.0001 cholesterol-ester-docosa + 0.0001 cholesterol-ester-eico + 0.0001 cholesterol-ester-gamma-lin + 0.0001 cholesterol-ester-heneico + 0.0001 cholesterol-ester-hepta + 0.0001 cholesterol-ester-hexacosa + 0.0001 cholesterol-ester-hexecose + 0.0001 cholesterol-ester-laur + 0.5254 cholesterol-ester-lin + 0.0061 cholesterol-ester-linolen + 0.0081 cholesterol-ester-myrist + 0.0001 cholesterol-ester-nanode + 0.1958 cholesterol-ester-ol + 0.138 cholesterol-ester-palm + 0.0001 cholesterol-ester-palmn + 0.0001 cholesterol-ester-penta + 0.0132 cholesterol-ester-stea + 0.0001 cholesterol-ester-tetraco + 0.0001 cholesterol-ester-trico + 0.0001 cholesterol-ester-tridec  (lysosome)

2. Steryl-ester acylhydrolase, EC 3.1.1.13
   cholesterol-ester-10,13,16,19-docosa + H2O -> 10,13,16,19-docosatetraenoic acid + cholesterol + H+  (lysosome)
   Genes: LIPA or CEL

3. Steryl-ester acylhydrolase, EC 3.1.1.13
   cholesterol-ester-10,13,16-docosa + H2O -> 10,13,16-docosatriynoic acid + cholesterol + H+  (lysosome)
   Genes: LIPA or CEL

4. Steryl-ester acylhydrolase, EC 3.1.1.13
   cholesterol-ester-10-hepta + H2O -> (10Z)-heptadecenoic acid + cholesterol + H+  (lysosome)
   Genes: LIPA or CEL

5. Steryl-ester acylhydrolase, EC 3.1.1.13
   cholesterol-ester-11,14,17-eico + H2O -> (11Z,14Z,17Z)-eicosatrienoic acid + cholesterol + H+  (lysosome)
   Genes: LIPA or CEL

6. Steryl-ester acylhydrolase, EC 3.1.1.13
   cholesterol-ester-11,14-eicosa + H2O -> (11Z,14Z)-eicosadienoic acid + cholesterol + H+  (lysosome)
   Genes: LIPA or CEL

7. Steryl-ester acylhydrolase, EC 3.1.1.13
   cholesterol-ester-11-docose + H2O -> cholesterol + cis-cetoleic acid + H+  (lysosome)
   Genes: LIPA or CEL

8. Steryl-ester acylhydrolase, EC 3.1.1.13
   cholesterol-ester-11-eico + H2O -> cholesterol + cis-gondoic acid + H+  (lysosome)
   Genes: LIPA or CEL

9. Steryl-ester acylhydrolase, EC 3.1.1.13
   cholesterol-ester-12,15,18,21-tetracosa + H2O -> 12,15,18,21-tetracosatetraenoic acid + cholesterol + H+  (lysosome)
   Genes: LIPA or CEL

10. Steryl-ester acylhydrolase, EC 3.1.1.13
   cholesterol-ester-13,16,19-doco + H2O -> 13,16,19-docosatrienoic acid + cholesterol + H+  (lysosome)
   Genes: LIPA or CEL

11. Steryl-ester acylhydrolase, EC 3.1.1.13
   cholesterol-ester-13,16-docosa + H2O -> (13Z,16Z)-docosadienoic acid + cholesterol + H+  (lysosome)
   Genes: LIPA or CEL

12. Steryl-ester acylhydrolase, EC 3.1.1.13
   cholesterol-ester-13-docose + H2O -> cholesterol + cis-erucic acid + H+  (lysosome)
   Genes: LIPA or CEL

13. Steryl-ester acylhydrolase, EC 3.1.1.13
   cholesterol-ester-13-eicose + H2O -> (13Z)-eicosenoic acid + cholesterol + H+  (lysosome)
   Genes: LIPA or CEL

14. Steryl-ester acylhydrolase, EC 3.1.1.13
   cholesterol-ester-13-octade + H2O -> (13Z)-octadecenoic acid + cholesterol + H+  (lysosome)
   Genes: LIPA or CEL

15. Steryl-ester acylhydrolase, EC 3.1.1.13
   cholesterol-ester-15-tetra + H2O -> cholesterol + H+ + nervonic acid  (lysosome)
   Genes: LIPA or CEL

16. Steryl-ester acylhydrolase, EC 3.1.1.13
   cholesterol-ester-4,7,10,13,16,19-doco + H2O -> cholesterol + DHA + H+  (lysosome)
   Genes: LIPA or CEL

17. Steryl-ester acylhydrolase, EC 3.1.1.13
   cholesterol-ester-4,7,10,13,16-docosa + H2O -> (4Z,7Z,10Z,13Z,16Z)-DPA + cholesterol + H+  (lysosome)
   Genes: LIPA or CEL

18. Steryl-ester acylhydrolase, EC 3.1.1.13
   cholesterol-ester-5,8,11,14,17-eico + H2O -> cholesterol + EPA + H+  (lysosome)
   Genes: LIPA or CEL

19. Steryl-ester acylhydrolase, EC 3.1.1.13
   cholesterol-ester-5,8,11-eico + H2O -> cholesterol + H+ + mead acid  (lysosome)
   Genes: LIPA or CEL

20. Steryl-ester acylhydrolase, EC 3.1.1.13
   cholesterol-ester-5-tetra + H2O -> cholesterol + H+ + physeteric acid  (lysosome)
   Genes: LIPA or CEL

21. Steryl-ester acylhydrolase, EC 3.1.1.13
   cholesterol-ester-6,9,12,15,18,21-tetra + H2O -> (6Z,9Z,12Z,15Z,18Z,21Z)-THA + cholesterol + H+  (lysosome)
   Genes: LIPA or CEL

22. Steryl-ester acylhydrolase, EC 3.1.1.13
   cholesterol-ester-6,9,12,15,18-tetraco + H2O -> (6Z,9Z,12Z,15Z,18Z)-TPA + cholesterol + H+  (lysosome)
   Genes: LIPA or CEL

23. Steryl-ester acylhydrolase, EC 3.1.1.13
   cholesterol-ester-6,9,12,15-octa + H2O -> cholesterol + H+ + stearidonic acid  (lysosome)
   Genes: LIPA or CEL

24. Steryl-ester acylhydrolase, EC 3.1.1.13
   cholesterol-ester-6,9-octa + H2O -> (6Z,9Z)-octadecadienoic acid + cholesterol + H+  (lysosome)
   Genes: LIPA or CEL

25. Steryl-ester acylhydrolase, EC 3.1.1.13
   cholesterol-ester-7,10,13,16,19-docosa + H2O -> cholesterol + DPA + H+  (lysosome)
   Genes: LIPA or CEL

26. Steryl-ester acylhydrolase, EC 3.1.1.13
   cholesterol-ester-7,10,13,16-docosa + H2O -> adrenic acid + cholesterol + H+  (lysosome)
   Genes: LIPA or CEL

27. Steryl-ester acylhydrolase, EC 3.1.1.13
   cholesterol-ester-7-hexa + H2O -> 7-palmitoleic acid + cholesterol + H+  (lysosome)
   Genes: LIPA or CEL

28. Steryl-ester acylhydrolase, EC 3.1.1.13
   cholesterol-ester-7-octade + H2O -> (7Z)-octadecenoic acid + cholesterol + H+  (lysosome)
   Genes: LIPA or CEL

29. Steryl-ester acylhydrolase, EC 3.1.1.13
   cholesterol-ester-7-tetrade + H2O -> (7Z)-tetradecenoic acid + cholesterol + H+  (lysosome)
   Genes: LIPA or CEL

30. Steryl-ester acylhydrolase, EC 3.1.1.13
   cholesterol-ester-8,11,14,17-eico + H2O -> cholesterol + H+ + omega-3-arachidonic acid  (lysosome)
   Genes: LIPA or CEL

31. Steryl-ester acylhydrolase, EC 3.1.1.13
   cholesterol-ester-8,11-eico + H2O -> 8,11-eicosadienoic acid + cholesterol + H+  (lysosome)
   Genes: LIPA or CEL

32. Steryl-ester acylhydrolase, EC 3.1.1.13
   cholesterol-ester-9,12,15,18,21-tetra + H2O -> (9Z,12Z,15Z,18Z,21Z)-TPA + cholesterol + H+  (lysosome)
   Genes: LIPA or CEL

33. Steryl-ester acylhydrolase, EC 3.1.1.13
   cholesterol-ester-9,12,15,18-tetraco + H2O -> (9Z,12Z,15Z,18Z)-TTA + cholesterol + H+  (lysosome)
   Genes: LIPA or CEL

34. Steryl-ester acylhydrolase, EC 3.1.1.13
   cholesterol-ester-9-eicose + H2O -> 9-eicosenoic acid + cholesterol + H+  (lysosome)
   Genes: LIPA or CEL

35. Steryl-ester acylhydrolase, EC 3.1.1.13
   cholesterol-ester-9-heptade + H2O -> 9-heptadecylenic acid + cholesterol + H+  (lysosome)
   Genes: LIPA or CEL

36. Steryl-ester acylhydrolase, EC 3.1.1.13
   cholesterol-ester-9-octa + H2O -> cholesterol + elaidate + H+  (lysosome)
   Genes: LIPA or CEL

37. Steryl-ester acylhydrolase, EC 3.1.1.13
   cholesterol-ester-9-tetrade + H2O -> (9E)-tetradecenoic acid + cholesterol + H+  (lysosome)
   Genes: LIPA or CEL

38. Steryl-ester acylhydrolase, EC 3.1.1.13
   cholesterol-ester-arach + H2O -> arachidonate + cholesterol + H+  (lysosome)
   Genes: LIPA or CEL
   Evidence: PMID 11230747, 8112342

39. Steryl-ester acylhydrolase, EC 3.1.1.13
   cholesterol-ester-cis-vac + H2O -> cholesterol + cis-vaccenic acid + H+  (lysosome)
   Genes: LIPA or CEL

40. Steryl-ester acylhydrolase, EC 3.1.1.13
   cholesterol-ester-dihomo-gamma + H2O -> cholesterol + dihomo-gamma-linolenate + H+  (lysosome)
   Genes: LIPA or CEL

41. Steryl-ester acylhydrolase, EC 3.1.1.13
   cholesterol-ester-docosa + H2O -> behenic acid + cholesterol + H+  (lysosome)
   Genes: LIPA or CEL

42. Steryl-ester acylhydrolase, EC 3.1.1.13
   cholesterol-ester-eico + H2O -> cholesterol + eicosanoate + H+  (lysosome)
   Genes: LIPA or CEL

43. Steryl-ester acylhydrolase, EC 3.1.1.13
   cholesterol-ester-gamma-lin + H2O -> cholesterol + gamma-linolenate + H+  (lysosome)
   Genes: LIPA or CEL

44. Steryl-ester acylhydrolase, EC 3.1.1.13
   cholesterol-ester-heneico + H2O -> cholesterol + H+ + heneicosanoic acid  (lysosome)
   Genes: LIPA or CEL

45. Steryl-ester acylhydrolase, EC 3.1.1.13
   cholesterol-ester-hepta + H2O -> cholesterol + H+ + margaric acid  (lysosome)
   Genes: LIPA or CEL

46. Steryl-ester acylhydrolase, EC 3.1.1.13
   cholesterol-ester-hexacosa + H2O -> cerotic acid + cholesterol + H+  (lysosome)
   Genes: LIPA or CEL

47. Steryl-ester acylhydrolase, EC 3.1.1.13
   cholesterol-ester-hexecose + H2O -> cholesterol + H+ + ximenic acid  (lysosome)
   Genes: LIPA or CEL

48. Steryl-ester acylhydrolase, EC 3.1.1.13
   cholesterol-ester-laur + H2O -> cholesterol + H+ + lauric acid  (lysosome)
   Genes: LIPA or CEL

49. Steryl-ester acylhydrolase, EC 3.1.1.13
   cholesterol-ester-lin + H2O -> cholesterol + H+ + linoleate  (lysosome)
   Genes: LIPA or CEL
   Evidence: PMID 11230747, 8112342

50. Steryl-ester acylhydrolase, EC 3.1.1.13
   cholesterol-ester-linolen + H2O -> cholesterol + H+ + linolenate  (lysosome)
   Genes: LIPA or CEL

51. Steryl-ester acylhydrolase, EC 3.1.1.13
   cholesterol-ester-myrist + H2O -> cholesterol + H+ + myristic acid  (lysosome)
   Genes: LIPA or CEL

52. MAR03622
   cholesterol-ester plasma pool <-> 0.0001 cholesterol-ester-10,13,16,19-docosa + 0.0001 cholesterol-ester-10,13,16-docosa + 0.0001 cholesterol-ester-10-hepta + 0.0001 cholesterol-ester-11,14,17-eico + 0.0001 cholesterol-ester-11,14-eicosa + 0.0001 cholesterol-ester-11-docose + 0.0001 cholesterol-ester-11-eico + 0.0001 cholesterol-ester-12,15,18,21-tetracosa + 0.0001 cholesterol-ester-13,16,19-doco + 0.0001 cholesterol-ester-13,16-docosa + 0.0001 cholesterol-ester-13-docose + 0.0001 cholesterol-ester-13-eicose + 0.0001 cholesterol-ester-13-octade + 0.0001 cholesterol-ester-15-tetra + 0.0041 cholesterol-ester-4,7,10,13,16,19-doco + 0.0001 cholesterol-ester-4,7,10,13,16-docosa + 0.0071 cholesterol-ester-5,8,11,14,17-eico + 0.0001 cholesterol-ester-5,8,11-eico + 0.0001 cholesterol-ester-5-tetra + 0.0001 cholesterol-ester-6,9,12,15,18,21-tetra + 0.0001 cholesterol-ester-6,9,12,15,18-tetraco + 0.0001 cholesterol-ester-6,9,12,15-octa + 0.0001 cholesterol-ester-6,9-octa + 0.0001 cholesterol-ester-7,10,13,16,19-docosa + 0.0001 cholesterol-ester-7,10,13,16-docosa + 0.0406 cholesterol-ester-7-hexa + 0.0001 cholesterol-ester-7-octade + 0.0001 cholesterol-ester-7-tetrade + 0.0001 cholesterol-ester-8,11,14,17-eico + 0.0001 cholesterol-ester-8,11-eico + 0.0001 cholesterol-ester-9,12,15,18,21-tetra + 0.0001 cholesterol-ester-9,12,15,18-tetraco + 0.0001 cholesterol-ester-9-eicose + 0.0001 cholesterol-ester-9-heptade + 0.0001 cholesterol-ester-9-octa + 0.0001 cholesterol-ester-9-tetrade + 0.0518 cholesterol-ester-arach + 0.0001 cholesterol-ester-cis-vac + 0.005 cholesterol-ester-dihomo-gamma + 0.0001 cholesterol-ester-docosa + 0.0001 cholesterol-ester-eico + 0.0001 cholesterol-ester-gamma-lin + 0.0001 cholesterol-ester-heneico + 0.0001 cholesterol-ester-hepta + 0.0001 cholesterol-ester-hexacosa + 0.0001 cholesterol-ester-hexecose + 0.0001 cholesterol-ester-laur + 0.5254 cholesterol-ester-lin + 0.0061 cholesterol-ester-linolen + 0.0081 cholesterol-ester-myrist + 0.0001 cholesterol-ester-nanode + 0.1958 cholesterol-ester-ol + 0.138 cholesterol-ester-palm + 0.0001 cholesterol-ester-palmn + 0.0001 cholesterol-ester-penta + 0.0132 cholesterol-ester-stea + 0.0001 cholesterol-ester-tetraco + 0.0001 cholesterol-ester-trico + 0.0001 cholesterol-ester-tridec  (endoplasmic reticulum)

53. Steryl-ester acylhydrolase, EC 3.1.1.13
   cholesterol-ester-10,13,16,19-docosa + H2O -> 10,13,16,19-docosatetraenoic acid + cholesterol + H+  (endoplasmic reticulum)
   Genes: LIPA or CEL

54. Acyl-CoA:cholesterol O-acyltransferase, EC 2.3.1.26
   cholesterol + lauroyl-CoA -> cholesterol-ester-laur + CoA  (endoplasmic reticulum)
   Genes: SOAT1 or SOAT2

55. Steryl-ester acylhydrolase, EC 3.1.1.13
   cholesterol-ester-laur + H2O -> cholesterol + H+ + lauric acid  (endoplasmic reticulum)
   Genes: LIPA or CEL

56. Acyl-CoA:cholesterol O-acyltransferase, EC 2.3.1.26
   cholesterol + tridecanoyl-CoA -> cholesterol-ester-tridec + CoA  (endoplasmic reticulum)
   Genes: SOAT1 or SOAT2

57. Steryl-ester acylhydrolase, EC 3.1.1.13
   cholesterol-ester-tridec + H2O -> cholesterol + H+ + tridecylic acid  (endoplasmic reticulum)
   Genes: LIPA or CEL

58. Acyl-CoA:cholesterol O-acyltransferase, EC 2.3.1.26
   cholesterol + myristoyl-CoA -> cholesterol-ester-myrist + CoA  (endoplasmic reticulum)
   Genes: SOAT1 or SOAT2

59. Steryl-ester acylhydrolase, EC 3.1.1.13
   cholesterol-ester-myrist + H2O -> cholesterol + H+ + myristic acid  (endoplasmic reticulum)
   Genes: LIPA or CEL

60. Acyl-CoA:cholesterol O-acyltransferase, EC 2.3.1.26
   (9E)-tetradecenoyl-CoA + cholesterol -> cholesterol-ester-9-tetrade + CoA  (endoplasmic reticulum)
   Genes: SOAT1 or SOAT2

61. Steryl-ester acylhydrolase, EC 3.1.1.13
   cholesterol-ester-9-tetrade + H2O -> (9E)-tetradecenoic acid + cholesterol + H+  (endoplasmic reticulum)
   Genes: LIPA or CEL

62. Acyl-CoA:cholesterol O-acyltransferase, EC 2.3.1.26
   (7Z)-tetradecenoyl-CoA + cholesterol -> cholesterol-ester-7-tetrade + CoA  (endoplasmic reticulum)
   Genes: SOAT1 or SOAT2

63. Steryl-ester acylhydrolase, EC 3.1.1.13
   cholesterol-ester-7-tetrade + H2O -> (7Z)-tetradecenoic acid + cholesterol + H+  (endoplasmic reticulum)
   Genes: LIPA or CEL

64. Acyl-CoA:cholesterol O-acyltransferase, EC 2.3.1.26
   5-tetradecenoyl-CoA + cholesterol -> cholesterol-ester-5-tetra + CoA  (endoplasmic reticulum)
   Genes: SOAT1 or SOAT2

65. Steryl-ester acylhydrolase, EC 3.1.1.13
   cholesterol-ester-5-tetra + H2O -> cholesterol + H+ + physeteric acid  (endoplasmic reticulum)
   Genes: LIPA or CEL

66. Acyl-CoA:cholesterol O-acyltransferase, EC 2.3.1.26
   cholesterol + pentadecanoyl-CoA -> cholesterol-ester-penta + CoA  (endoplasmic reticulum)
   Genes: SOAT1 or SOAT2

67. Steryl-ester acylhydrolase, EC 3.1.1.13
   cholesterol-ester-penta + H2O -> cholesterol + H+ + pentadecylic acid  (endoplasmic reticulum)
   Genes: LIPA or CEL

68. Acyl-CoA:cholesterol O-acyltransferase, EC 2.3.1.26
   cholesterol + palmitoyl-CoA -> cholesterol-ester-palm + CoA  (endoplasmic reticulum)
   Genes: SOAT1 or SOAT2
   Evidence: PMID 2760547, 7822296, 9242919

69. Steryl-ester acylhydrolase, EC 3.1.1.13
   cholesterol-ester-palm + H2O -> cholesterol + H+ + palmitate  (endoplasmic reticulum)
   Genes: LIPA or CEL
   Evidence: PMID 11230747, 8112342

70. Acyl-CoA:cholesterol O-acyltransferase, EC 2.3.1.26
   7-hexadecenoyl-CoA + cholesterol -> cholesterol-ester-7-hexa + CoA  (endoplasmic reticulum)
   Genes: SOAT1 or SOAT2

71. Steryl-ester acylhydrolase, EC 3.1.1.13
   cholesterol-ester-7-hexa + H2O -> 7-palmitoleic acid + cholesterol + H+  (endoplasmic reticulum)
   Genes: LIPA or CEL

72. Acyl-CoA:cholesterol O-acyltransferase, EC 2.3.1.26
   cholesterol + palmitoleoyl-CoA -> cholesterol-ester-palmn + CoA  (endoplasmic reticulum)
   Genes: SOAT1 or SOAT2
   Evidence: PMID 2760547, 7822296, 9242919

73. Steryl-ester acylhydrolase, EC 3.1.1.13
   cholesterol-ester-palmn + H2O -> cholesterol + H+ + palmitolate  (endoplasmic reticulum)
   Genes: LIPA or CEL
   Evidence: PMID 11230747, 8112342

74. Acyl-CoA:cholesterol O-acyltransferase, EC 2.3.1.26
   cholesterol + heptadecanoyl-CoA -> cholesterol-ester-hepta + CoA  (endoplasmic reticulum)
   Genes: SOAT1 or SOAT2

75. Steryl-ester acylhydrolase, EC 3.1.1.13
   cholesterol-ester-hepta + H2O -> cholesterol + H+ + margaric acid  (endoplasmic reticulum)
   Genes: LIPA or CEL

76. Acyl-CoA:cholesterol O-acyltransferase, EC 2.3.1.26
   (10Z)-heptadecenoyl-CoA + cholesterol -> cholesterol-ester-10-hepta + CoA  (endoplasmic reticulum)
   Genes: SOAT1 or SOAT2

77. Steryl-ester acylhydrolase, EC 3.1.1.13
   cholesterol-ester-10-hepta + H2O -> (10Z)-heptadecenoic acid + cholesterol + H+  (endoplasmic reticulum)
   Genes: LIPA or CEL

78. Acyl-CoA:cholesterol O-acyltransferase, EC 2.3.1.26
   9-heptadecenoyl-CoA + cholesterol -> cholesterol-ester-9-heptade + CoA  (endoplasmic reticulum)
   Genes: SOAT1 or SOAT2

79. Steryl-ester acylhydrolase, EC 3.1.1.13
   cholesterol-ester-9-heptade + H2O -> 9-heptadecylenic acid + cholesterol + H+  (endoplasmic reticulum)
   Genes: LIPA or CEL

80. Acyl-CoA:cholesterol O-acyltransferase, EC 2.3.1.26
   cholesterol + stearoyl-CoA -> cholesterol-ester-stea + CoA  (endoplasmic reticulum)
   Genes: SOAT1 or SOAT2
   Evidence: PMID 2760547, 7822296, 9242919

81. Steryl-ester acylhydrolase, EC 3.1.1.13
   cholesterol-ester-stea + H2O -> cholesterol + H+ + stearate  (endoplasmic reticulum)
   Genes: LIPA or CEL
   Evidence: PMID 11230747, 8112342

82. Acyl-CoA:cholesterol O-acyltransferase, EC 2.3.1.26
   (13Z)-octadecenoyl-CoA + cholesterol -> cholesterol-ester-13-octade + CoA  (endoplasmic reticulum)
   Genes: SOAT1 or SOAT2

83. Steryl-ester acylhydrolase, EC 3.1.1.13
   cholesterol-ester-13-octade + H2O -> (13Z)-octadecenoic acid + cholesterol + H+  (endoplasmic reticulum)
   Genes: LIPA or CEL

84. Acyl-CoA:cholesterol O-acyltransferase, EC 2.3.1.26
   cholesterol + cis-vaccenoyl-CoA -> cholesterol-ester-cis-vac + CoA  (endoplasmic reticulum)
   Genes: SOAT1 or SOAT2

85. Steryl-ester acylhydrolase, EC 3.1.1.13
   cholesterol-ester-cis-vac + H2O -> cholesterol + cis-vaccenic acid + H+  (endoplasmic reticulum)
   Genes: LIPA or CEL

86. Acyl-CoA:cholesterol O-acyltransferase, EC 2.3.1.26
   cholesterol + oleoyl-CoA -> cholesterol-ester-ol + CoA  (endoplasmic reticulum)
   Genes: SOAT1 or SOAT2
   Evidence: PMID 2760547, 7822296, 9242919

87. Steryl-ester acylhydrolase, EC 3.1.1.13
   cholesterol-ester-ol + H2O -> cholesterol + H+ + oleate  (endoplasmic reticulum)
   Genes: LIPA or CEL
   Evidence: PMID 11230747, 8112342

88. Acyl-CoA:cholesterol O-acyltransferase, EC 2.3.1.26
   (9E)-octadecenoyl-CoA + cholesterol -> cholesterol-ester-9-octa + CoA  (endoplasmic reticulum)
   Genes: SOAT1 or SOAT2

89. Steryl-ester acylhydrolase, EC 3.1.1.13
   cholesterol-ester-9-octa + H2O -> cholesterol + elaidate + H+  (endoplasmic reticulum)
   Genes: LIPA or CEL

90. Acyl-CoA:cholesterol O-acyltransferase, EC 2.3.1.26
   (7Z)-octadecenoyl-CoA + cholesterol -> cholesterol-ester-7-octade + CoA  (endoplasmic reticulum)
   Genes: SOAT1 or SOAT2

91. Steryl-ester acylhydrolase, EC 3.1.1.13
   cholesterol-ester-7-octade + H2O -> (7Z)-octadecenoic acid + cholesterol + H+  (endoplasmic reticulum)
   Genes: LIPA or CEL

92. Acyl-CoA:cholesterol O-acyltransferase, EC 2.3.1.26
   (6Z,9Z)-octadecadienoyl-CoA + cholesterol -> cholesterol-ester-6,9-octa + CoA  (endoplasmic reticulum)
   Genes: SOAT1 or SOAT2

93. Steryl-ester acylhydrolase, EC 3.1.1.13
   cholesterol-ester-6,9-octa + H2O -> (6Z,9Z)-octadecadienoic acid + cholesterol + H+  (endoplasmic reticulum)
   Genes: LIPA or CEL

94. Acyl-CoA:cholesterol O-acyltransferase, EC 2.3.1.26
   cholesterol + nonadecanoyl-CoA -> cholesterol-ester-nanode + CoA  (endoplasmic reticulum)
   Genes: SOAT1 or SOAT2

95. Steryl-ester acylhydrolase, EC 3.1.1.13
   cholesterol-ester-nanode + H2O -> cholesterol + H+ + nonadecylic acid  (endoplasmic reticulum)
   Genes: LIPA or CEL

96. Acyl-CoA:cholesterol O-acyltransferase, EC 2.3.1.26
   cholesterol + eicosanoyl-CoA -> cholesterol-ester-eico + CoA  (endoplasmic reticulum)
   Genes: SOAT1 or SOAT2

97. Steryl-ester acylhydrolase, EC 3.1.1.13
   cholesterol-ester-eico + H2O -> cholesterol + eicosanoate + H+  (endoplasmic reticulum)
   Genes: LIPA or CEL

98. Acyl-CoA:cholesterol O-acyltransferase, EC 2.3.1.26
   (13Z)-eicosenoyl-CoA + cholesterol -> cholesterol-ester-13-eicose + CoA  (endoplasmic reticulum)
   Genes: SOAT1 or SOAT2

99. Steryl-ester acylhydrolase, EC 3.1.1.13
   cholesterol-ester-13-eicose + H2O -> (13Z)-eicosenoic acid + cholesterol + H+  (endoplasmic reticulum)
   Genes: LIPA or CEL

100. Acyl-CoA:cholesterol O-acyltransferase, EC 2.3.1.26
   (11Z)-eicosenoyl-CoA + cholesterol -> cholesterol-ester-11-eico + CoA  (endoplasmic reticulum)
   Genes: SOAT1 or SOAT2

101. Steryl-ester acylhydrolase, EC 3.1.1.13
   cholesterol-ester-11-eico + H2O -> cholesterol + cis-gondoic acid + H+  (endoplasmic reticulum)
   Genes: LIPA or CEL

102. Acyl-CoA:cholesterol O-acyltransferase, EC 2.3.1.26
   9-eicosenoyl-CoA + cholesterol -> cholesterol-ester-9-eicose + CoA  (endoplasmic reticulum)
   Genes: SOAT1 or SOAT2

103. Steryl-ester acylhydrolase, EC 3.1.1.13
   cholesterol-ester-9-eicose + H2O -> 9-eicosenoic acid + cholesterol + H+  (endoplasmic reticulum)
   Genes: LIPA or CEL

104. Acyl-CoA:cholesterol O-acyltransferase, EC 2.3.1.26
   (8Z,11Z)-eicosadienoyl-CoA + cholesterol -> cholesterol-ester-8,11-eico + CoA  (endoplasmic reticulum)
   Genes: SOAT1 or SOAT2

105. Steryl-ester acylhydrolase, EC 3.1.1.13
   cholesterol-ester-8,11-eico + H2O -> 8,11-eicosadienoic acid + cholesterol + H+  (endoplasmic reticulum)
   Genes: LIPA or CEL

106. Acyl-CoA:cholesterol O-acyltransferase, EC 2.3.1.26
   (5Z,8Z,11Z)-eicosatrienoyl-CoA + cholesterol -> cholesterol-ester-5,8,11-eico + CoA  (endoplasmic reticulum)
   Genes: SOAT1 or SOAT2

107. Steryl-ester acylhydrolase, EC 3.1.1.13
   cholesterol-ester-5,8,11-eico + H2O -> cholesterol + H+ + mead acid  (endoplasmic reticulum)
   Genes: LIPA or CEL

108. Acyl-CoA:cholesterol O-acyltransferase, EC 2.3.1.26
   cholesterol + heneicosanoyl-CoA -> cholesterol-ester-heneico + CoA  (endoplasmic reticulum)
   Genes: SOAT1 or SOAT2

109. Steryl-ester acylhydrolase, EC 3.1.1.13
   cholesterol-ester-heneico + H2O -> cholesterol + H+ + heneicosanoic acid  (endoplasmic reticulum)
   Genes: LIPA or CEL

110. Acyl-CoA:cholesterol O-acyltransferase, EC 2.3.1.26
   cholesterol + docosanoyl-CoA -> cholesterol-ester-docosa + CoA  (endoplasmic reticulum)
   Genes: SOAT1 or SOAT2

111. Steryl-ester acylhydrolase, EC 3.1.1.13
   cholesterol-ester-docosa + H2O -> behenic acid + cholesterol + H+  (endoplasmic reticulum)
   Genes: LIPA or CEL

112. Acyl-CoA:cholesterol O-acyltransferase, EC 2.3.1.26
   (13Z)-docosenoyl-CoA + cholesterol -> cholesterol-ester-13-docose + CoA  (endoplasmic reticulum)
   Genes: SOAT1 or SOAT2

113. Steryl-ester acylhydrolase, EC 3.1.1.13
   cholesterol-ester-13-docose + H2O -> cholesterol + cis-erucic acid + H+  (endoplasmic reticulum)
   Genes: LIPA or CEL

114. Acyl-CoA:cholesterol O-acyltransferase, EC 2.3.1.26
   (11Z)-docosenoyl-CoA + cholesterol -> cholesterol-ester-11-docose + CoA  (endoplasmic reticulum)
   Genes: SOAT1 or SOAT2

115. Steryl-ester acylhydrolase, EC 3.1.1.13
   cholesterol-ester-11-docose + H2O -> cholesterol + cis-cetoleic acid + H+  (endoplasmic reticulum)
   Genes: LIPA or CEL

116. Acyl-CoA:cholesterol O-acyltransferase, EC 2.3.1.26
   cholesterol + tricosanoyl-CoA -> cholesterol-ester-trico + CoA  (endoplasmic reticulum)
   Genes: SOAT1 or SOAT2

117. Steryl-ester acylhydrolase, EC 3.1.1.13
   cholesterol-ester-trico + H2O -> cholesterol + H+ + tricosanoic acid  (endoplasmic reticulum)
   Genes: LIPA or CEL

118. Acyl-CoA:cholesterol O-acyltransferase, EC 2.3.1.26
   cholesterol + tetracosanoyl-CoA -> cholesterol-ester-tetraco + CoA  (endoplasmic reticulum)
   Genes: SOAT1 or SOAT2

119. Steryl-ester acylhydrolase, EC 3.1.1.13
   cholesterol-ester-tetraco + H2O -> cholesterol + H+ + lignocerate  (endoplasmic reticulum)
   Genes: LIPA or CEL

120. Acyl-CoA:cholesterol O-acyltransferase, EC 2.3.1.26
   (15Z)-tetracosenoyl-CoA + cholesterol -> cholesterol-ester-15-tetra + CoA  (endoplasmic reticulum)
   Genes: SOAT1 or SOAT2

121. Steryl-ester acylhydrolase, EC 3.1.1.13
   cholesterol-ester-15-tetra + H2O -> cholesterol + H+ + nervonic acid  (endoplasmic reticulum)
   Genes: LIPA or CEL

122. Acyl-CoA:cholesterol O-acyltransferase, EC 2.3.1.26
   cholesterol + hexacosanoyl-CoA -> cholesterol-ester-hexacosa + CoA  (endoplasmic reticulum)
   Genes: SOAT1 or SOAT2

123. Steryl-ester acylhydrolase, EC 3.1.1.13
   cholesterol-ester-hexacosa + H2O -> cerotic acid + cholesterol + H+  (endoplasmic reticulum)
   Genes: LIPA or CEL

124. Acyl-CoA:cholesterol O-acyltransferase, EC 2.3.1.26
   cholesterol + hexacosenoyl-CoA -> cholesterol-ester-hexecose + CoA  (endoplasmic reticulum)
   Genes: SOAT1 or SOAT2

125. Steryl-ester acylhydrolase, EC 3.1.1.13
   cholesterol-ester-hexecose + H2O -> cholesterol + H+ + ximenic acid  (endoplasmic reticulum)
   Genes: LIPA or CEL

126. Acyl-CoA:cholesterol O-acyltransferase, EC 2.3.1.26
   cholesterol + linolenoyl-CoA -> cholesterol-ester-linolen + CoA  (endoplasmic reticulum)
   Genes: SOAT1 or SOAT2
   Evidence: PMID 2760547, 7822296, 9242919

127. Steryl-ester acylhydrolase, EC 3.1.1.13
   cholesterol-ester-linolen + H2O -> cholesterol + H+ + linolenate  (endoplasmic reticulum)
   Genes: LIPA or CEL
   Evidence: PMID 11230747, 8112342

128. Acyl-CoA:cholesterol O-acyltransferase, EC 2.3.1.26
   (6Z,9Z,12Z,15Z)-octadecatetraenoyl-CoA + cholesterol -> cholesterol-ester-6,9,12,15-octa + CoA  (endoplasmic reticulum)
   Genes: SOAT1 or SOAT2

129. Steryl-ester acylhydrolase, EC 3.1.1.13
   cholesterol-ester-6,9,12,15-octa + H2O -> cholesterol + H+ + stearidonic acid  (endoplasmic reticulum)
   Genes: LIPA or CEL

130. Acyl-CoA:cholesterol O-acyltransferase, EC 2.3.1.26
   (8Z,11Z,14Z,17Z)-eicosatetraenoyl-CoA + cholesterol -> cholesterol-ester-8,11,14,17-eico + CoA  (endoplasmic reticulum)
   Genes: SOAT1 or SOAT2

131. Steryl-ester acylhydrolase, EC 3.1.1.13
   cholesterol-ester-8,11,14,17-eico + H2O -> cholesterol + H+ + omega-3-arachidonic acid  (endoplasmic reticulum)
   Genes: LIPA or CEL

132. Acyl-CoA:cholesterol O-acyltransferase, EC 2.3.1.26
   (5Z,8Z,11Z,14Z,17Z)-eicosapentaenoyl-CoA + cholesterol -> cholesterol-ester-5,8,11,14,17-eico + CoA  (endoplasmic reticulum)
   Genes: SOAT1 or SOAT2

133. Steryl-ester acylhydrolase, EC 3.1.1.13
   cholesterol-ester-5,8,11,14,17-eico + H2O -> cholesterol + EPA + H+  (endoplasmic reticulum)
   Genes: LIPA or CEL

134. Acyl-CoA:cholesterol O-acyltransferase, EC 2.3.1.26
   (7Z,10Z,13Z,16Z,19Z)-docosapentaenoyl-CoA + cholesterol -> cholesterol-ester-7,10,13,16,19-docosa + CoA  (endoplasmic reticulum)
   Genes: SOAT1 or SOAT2

135. Steryl-ester acylhydrolase, EC 3.1.1.13
   cholesterol-ester-7,10,13,16,19-docosa + H2O -> cholesterol + DPA + H+  (endoplasmic reticulum)
   Genes: LIPA or CEL

136. Acyl-CoA:cholesterol O-acyltransferase, EC 2.3.1.26
   (9Z,12Z,15Z,18Z,21Z)-tetracosapentaenoyl-CoA + cholesterol -> cholesterol-ester-9,12,15,18,21-tetra + CoA  (endoplasmic reticulum)
   Genes: SOAT1 or SOAT2

137. Steryl-ester acylhydrolase, EC 3.1.1.13
   cholesterol-ester-9,12,15,18,21-tetra + H2O -> (9Z,12Z,15Z,18Z,21Z)-TPA + cholesterol + H+  (endoplasmic reticulum)
   Genes: LIPA or CEL

138. Acyl-CoA:cholesterol O-acyltransferase, EC 2.3.1.26
   (6Z,9Z,12Z,15Z,18Z,21Z)-tetracosahexaenoyl-CoA + cholesterol -> cholesterol-ester-6,9,12,15,18,21-tetra + CoA  (endoplasmic reticulum)
   Genes: SOAT1 or SOAT2

139. Steryl-ester acylhydrolase, EC 3.1.1.13
   cholesterol-ester-6,9,12,15,18,21-tetra + H2O -> (6Z,9Z,12Z,15Z,18Z,21Z)-THA + cholesterol + H+  (endoplasmic reticulum)
   Genes: LIPA or CEL

140. Acyl-CoA:cholesterol O-acyltransferase, EC 2.3.1.26
   (4Z,7Z,10Z,13Z,16Z,19Z)-docosahexaenoyl-CoA + cholesterol -> cholesterol-ester-4,7,10,13,16,19-doco + CoA  (endoplasmic reticulum)
   Genes: SOAT1 or SOAT2

141. Steryl-ester acylhydrolase, EC 3.1.1.13
   cholesterol-ester-4,7,10,13,16,19-doco + H2O -> cholesterol + DHA + H+  (endoplasmic reticulum)
   Genes: LIPA or CEL

142. Acyl-CoA:cholesterol O-acyltransferase, EC 2.3.1.26
   (11Z,14Z,17Z)-eicosatrienoyl-CoA + cholesterol -> cholesterol-ester-11,14,17-eico + CoA  (endoplasmic reticulum)
   Genes: SOAT1 or SOAT2

143. Steryl-ester acylhydrolase, EC 3.1.1.13
   cholesterol-ester-11,14,17-eico + H2O -> (11Z,14Z,17Z)-eicosatrienoic acid + cholesterol + H+  (endoplasmic reticulum)
   Genes: LIPA or CEL

144. Acyl-CoA:cholesterol O-acyltransferase, EC 2.3.1.26
   13,16,19-docosatrienoyl-CoA + cholesterol -> cholesterol-ester-13,16,19-doco + CoA  (endoplasmic reticulum)
   Genes: SOAT1 or SOAT2

145. Steryl-ester acylhydrolase, EC 3.1.1.13
   cholesterol-ester-13,16,19-doco + H2O -> 13,16,19-docosatrienoic acid + cholesterol + H+  (endoplasmic reticulum)
   Genes: LIPA or CEL

146. Acyl-CoA:cholesterol O-acyltransferase, EC 2.3.1.26
   10,13,16,19-docosatetraenoyl-CoA + cholesterol -> cholesterol-ester-10,13,16,19-docosa + CoA  (endoplasmic reticulum)
   Genes: SOAT1 or SOAT2

147. Acyl-CoA:cholesterol O-acyltransferase, EC 2.3.1.26
   12,15,18,21-tetracosatetraenoyl-CoA + cholesterol -> cholesterol-ester-12,15,18,21-tetracosa + CoA  (endoplasmic reticulum)
   Genes: SOAT1 or SOAT2

148. Steryl-ester acylhydrolase, EC 3.1.1.13
   cholesterol-ester-12,15,18,21-tetracosa + H2O -> 12,15,18,21-tetracosatetraenoic acid + cholesterol + H+  (endoplasmic reticulum)
   Genes: LIPA or CEL

149. Acyl-CoA:cholesterol O-acyltransferase, EC 2.3.1.26
   cholesterol + linoleoyl-CoA -> cholesterol-ester-lin + CoA  (endoplasmic reticulum)
   Genes: SOAT1 or SOAT2
   Evidence: PMID 2760547, 7822296, 9242919

150. Steryl-ester acylhydrolase, EC 3.1.1.13
   cholesterol-ester-lin + H2O -> cholesterol + H+ + linoleate  (endoplasmic reticulum)
   Genes: LIPA or CEL
   Evidence: PMID 11230747, 8112342

151. Acyl-CoA:cholesterol O-acyltransferase, EC 2.3.1.26
   cholesterol + gamma-linolenoyl-CoA -> cholesterol-ester-gamma-lin + CoA  (endoplasmic reticulum)
   Genes: SOAT1 or SOAT2
   Evidence: PMID 2760547, 7822296, 9242919

152. Steryl-ester acylhydrolase, EC 3.1.1.13
   cholesterol-ester-gamma-lin + H2O -> cholesterol + gamma-linolenate + H+  (endoplasmic reticulum)
   Genes: LIPA or CEL
   Evidence: PMID 11230747, 8112342

153. Acyl-CoA:cholesterol O-acyltransferase, EC 2.3.1.26
   cholesterol + dihomo-gamma-linolenoyl-CoA -> cholesterol-ester-dihomo-gamma + CoA  (endoplasmic reticulum)
   Genes: SOAT1 or SOAT2

154. Steryl-ester acylhydrolase, EC 3.1.1.13
   cholesterol-ester-dihomo-gamma + H2O -> cholesterol + dihomo-gamma-linolenate + H+  (endoplasmic reticulum)
   Genes: LIPA or CEL

155. Acyl-CoA:cholesterol O-acyltransferase, EC 2.3.1.26
   arachidonyl-CoA + cholesterol -> cholesterol-ester-arach + CoA  (endoplasmic reticulum)
   Genes: SOAT1 or SOAT2
   Evidence: PMID 2760547, 7822296, 9242919

156. Steryl-ester acylhydrolase, EC 3.1.1.13
   cholesterol-ester-arach + H2O -> arachidonate + cholesterol + H+  (endoplasmic reticulum)
   Genes: LIPA or CEL
   Evidence: PMID 11230747, 8112342

157. Acyl-CoA:cholesterol O-acyltransferase, EC 2.3.1.26
   (7Z,10Z,13Z,16Z)-docosatetraenoyl-CoA + cholesterol -> cholesterol-ester-7,10,13,16-docosa + CoA  (endoplasmic reticulum)
   Genes: SOAT1 or SOAT2

158. Steryl-ester acylhydrolase, EC 3.1.1.13
   cholesterol-ester-7,10,13,16-docosa + H2O -> adrenic acid + cholesterol + H+  (endoplasmic reticulum)
   Genes: LIPA or CEL

159. Acyl-CoA:cholesterol O-acyltransferase, EC 2.3.1.26
   (9Z,12Z,15Z,18Z)-tetracosatetraenoyl-CoA + cholesterol -> cholesterol-ester-9,12,15,18-tetraco + CoA  (endoplasmic reticulum)
   Genes: SOAT1 or SOAT2

160. Steryl-ester acylhydrolase, EC 3.1.1.13
   cholesterol-ester-9,12,15,18-tetraco + H2O -> (9Z,12Z,15Z,18Z)-TTA + cholesterol + H+  (endoplasmic reticulum)
   Genes: LIPA or CEL

161. Acyl-CoA:cholesterol O-acyltransferase, EC 2.3.1.26
   (6Z,9Z,12Z,15Z,18Z)-tetracosapentaenoyl-CoA + cholesterol -> cholesterol-ester-6,9,12,15,18-tetraco + CoA  (endoplasmic reticulum)
   Genes: SOAT1 or SOAT2

162. Steryl-ester acylhydrolase, EC 3.1.1.13
   cholesterol-ester-6,9,12,15,18-tetraco + H2O -> (6Z,9Z,12Z,15Z,18Z)-TPA + cholesterol + H+  (endoplasmic reticulum)
   Genes: LIPA or CEL

163. Acyl-CoA:cholesterol O-acyltransferase, EC 2.3.1.26
   (4Z,7Z,10Z,13Z,16Z)-docosapentaenoyl-CoA + cholesterol -> cholesterol-ester-4,7,10,13,16-docosa + CoA  (endoplasmic reticulum)
   Genes: SOAT1 or SOAT2

164. Steryl-ester acylhydrolase, EC 3.1.1.13
   cholesterol-ester-4,7,10,13,16-docosa + H2O -> (4Z,7Z,10Z,13Z,16Z)-DPA + cholesterol + H+  (endoplasmic reticulum)
   Genes: LIPA or CEL

165. Acyl-CoA:cholesterol O-acyltransferase, EC 2.3.1.26
   (11Z,14Z)-eicosadienoyl-CoA + cholesterol -> cholesterol-ester-11,14-eicosa + CoA  (endoplasmic reticulum)
   Genes: SOAT1 or SOAT2

166. Steryl-ester acylhydrolase, EC 3.1.1.13
   cholesterol-ester-11,14-eicosa + H2O -> (11Z,14Z)-eicosadienoic acid + cholesterol + H+  (endoplasmic reticulum)
   Genes: LIPA or CEL

167. Acyl-CoA:cholesterol O-acyltransferase, EC 2.3.1.26
   (13Z,16Z)-docosadienoyl-CoA + cholesterol -> cholesterol-ester-13,16-docosa + CoA  (endoplasmic reticulum)
   Genes: SOAT1 or SOAT2

168. Steryl-ester acylhydrolase, EC 3.1.1.13
   cholesterol-ester-13,16-docosa + H2O -> (13Z,16Z)-docosadienoic acid + cholesterol + H+  (endoplasmic reticulum)
   Genes: LIPA or CEL

169. Acyl-CoA:cholesterol O-acyltransferase, EC 2.3.1.26
   10,13,16-docosatrienoyl-CoA + cholesterol -> cholesterol-ester-10,13,16-docosa + CoA  (endoplasmic reticulum)
   Genes: SOAT1 or SOAT2

170. Steryl-ester acylhydrolase, EC 3.1.1.13
   cholesterol-ester-10,13,16-docosa + H2O -> 10,13,16-docosatriynoic acid + cholesterol + H+  (endoplasmic reticulum)
   Genes: LIPA or CEL

171. Steryl-ester acylhydrolase, EC 3.1.1.13
   cholesterol-ester-tridec + H2O -> cholesterol + H+ + tridecylic acid  (lysosome)
   Genes: LIPA or CEL

172. Steryl-ester acylhydrolase, EC 3.1.1.13
   cholesterol-ester-penta + H2O -> cholesterol + H+ + pentadecylic acid  (lysosome)
   Genes: LIPA or CEL

173. Steryl-ester acylhydrolase, EC 3.1.1.13
   cholesterol-ester-palm + H2O -> cholesterol + H+ + palmitate  (lysosome)
   Genes: LIPA or CEL
   Evidence: PMID 11230747, 8112342

174. Steryl-ester acylhydrolase, EC 3.1.1.13
   cholesterol-ester-palmn + H2O -> cholesterol + H+ + palmitolate  (lysosome)
   Genes: LIPA or CEL

175. Steryl-ester acylhydrolase, EC 3.1.1.13
   cholesterol-ester-stea + H2O -> cholesterol + H+ + stearate  (lysosome)
   Genes: LIPA or CEL
   Evidence: PMID 11230747, 8112342

176. Steryl-ester acylhydrolase, EC 3.1.1.13
   cholesterol-ester-ol + H2O -> cholesterol + H+ + oleate  (lysosome)
   Genes: LIPA or CEL
   Evidence: PMID 11230747, 8112342

177. Steryl-ester acylhydrolase, EC 3.1.1.13
   cholesterol-ester-nanode + H2O -> cholesterol + H+ + nonadecylic acid  (lysosome)
   Genes: LIPA or CEL

178. Steryl-ester acylhydrolase, EC 3.1.1.13
   cholesterol-ester-trico + H2O -> cholesterol + H+ + tricosanoic acid  (lysosome)
   Genes: LIPA or CEL

179. Steryl-ester acylhydrolase, EC 3.1.1.13
   cholesterol-ester-tetraco + H2O -> cholesterol + H+ + lignocerate  (lysosome)
   Genes: LIPA or CEL

Genes: LIPA, CEL, SOAT1, SOAT2

Subsystem: Formation and hydrolysis of cholesterol esters